Path2Models BMID000000142037: Reactions with no subsystem (part 3 of 5)
Organism: Clostridium botulinum (strain ATCC 19397 / Type A)
619 reactions and 402 genes.

- petroselinate + holo-[acyl-carrier protein] <=> a petroselinoyl-[acp] + H2O in the intracellular. MNXR37889_i (EC 3.1.2.14), no gene assigned.
- H2O + an oleoyl-[acp] <=> oleate + holo-[acyl-carrier protein] in the intracellular. MNXR36854_i (EC 3.1.2.14), no gene assigned.
- 1-palmitoyl-sn-glycerol 3-phosphate + a palmitoyl-[acp] <=> dipalmitoyl phosphatidate + holo-[acyl-carrier protein] in the intracellular. MNXR38007_i (EC 2.3.1.51), no gene assigned.
- a cis-delta13-C32:1-[acp] + a malonyl-[acp] <=> a cis-delta15-3-oxo-C34:1-[acp] + CO(2) + holo-[acyl-carrier protein] in the intracellular. MNXR64047_i (EC 2.3.1.41), encoded by MetaCyc_GH1E_3640_MONOMER or MetaCyc_GH1E_3645_MONOMER.
- a cis-docos-3-enoyl-[acp] + a malonyl-[acp] <=> a cis-delta5-3-oxo-C24:1-[acp] + CO(2) + holo-[acyl-carrier protein] in the intracellular. MNXR64038_i (EC 2.3.1.41), encoded by MetaCyc_GH1E_3640_MONOMER or MetaCyc_GH1E_3645_MONOMER.
- CO(2) + a 3-oxoacyl-[acp] + holo-[acyl-carrier protein] <=> a malonyl-[acp] + acyl-[acyl-carrier protein] in the intracellular. MNXR61508_i (EC 2.3.1.41), encoded by MetaCyc_GH1E_3640_MONOMER or MetaCyc_GH1E_3645_MONOMER.
- CoA + CO(2) + a 3-oxo-behenoyl-[acp] <=> icosanoyl-CoA(4-) + a malonyl-[acp] in the intracellular. MNXR24531_i (EC 2.3.1.41), encoded by MetaCyc_GH1E_743_MONOMER or MetaCyc_GH1E_2495_MONOMER or MetaCyc_GH1E_3640_MONOMER or MetaCyc_GH1E_3645_MONOMER.
- CO(2) + an acetoacetyl-[acp] + holo-[acyl-carrier protein] <=> acetyl-[acyl-carrier protein] + a malonyl-[acp] in the intracellular. MNXR47463_i (EC 2.3.1.41), encoded by MetaCyc_GH1E_743_MONOMER or MetaCyc_GH1E_2495_MONOMER.
- a cis-delta19-C38:1-[acp] + a malonyl-[acp] <=> a cis-delta21-3-oxo-C40:1-[acp] + CO(2) + holo-[acyl-carrier protein] in the intracellular. MNXR64018_i (EC 2.3.1.41), no gene assigned.
- a palmitoyl-[acp] + a malonyl-[acp] <=> a 3-oxo-stearoyl-[acp] + CO(2) + holo-[acyl-carrier protein] in the intracellular. RXN3O-1803, no gene assigned.
- H(+) + a palmitoyl-[acp] + malonyl-CoA <=> a 3-oxo-stearoyl-[acp] + CoA + CO(2) in the intracellular. MNXR63788_i (EC 2.3.1.41), encoded by MetaCyc_GH1E_3640_MONOMER or MetaCyc_GH1E_3645_MONOMER.
- 2 H(+) + L-2-amino-3-oxobutanoate <=> ammonioacetone + CO(2) in the intracellular. R03758 (EC 1.1.1.103), no gene assigned.
- H(+) + a dodecanoyl-[acp] + malonyl-CoA <=> CoA + CO(2) + a 3-oxo-myristoyl-[acp] in the intracellular. MNXR63796_i (EC 2.3.1.41), encoded by MetaCyc_GH1E_3640_MONOMER or MetaCyc_GH1E_3645_MONOMER.
- a cis-delta7-C26:1-[acp] + a malonyl-[acp] <=> a cis-delta9-3-oxo-C28:1-[acp] + CO(2) + holo-[acyl-carrier protein] in the intracellular. MNXR64033_i (EC 2.3.1.41), no gene assigned.
- H(+) + holo-[acyl-carrier protein] + malonyl-CoA <=> CoA + a malonyl-[acp] in the intracellular. MNXR62017_i (EC 2.3.1.39), encoded by MetaCyc_GH1E_3642_MONOMER.
- (S)-3-methyl-2-oxovalerate + an [apo BCAA dehydrogenase E2 protein] N6-lipoyl-L-lysine <=> [lipoamide acyltransferase] N6-S-[2-methylbutanoyl]dihydrolipoyl-L-lysine + CO(2) in the intracellular. MNXR20554_i (EC 1.2.4.4), no gene assigned.
- 2-methylbutanoyl-CoA + an [apo BCAA dehydrogenase E2 protein] N6-dihydrolipoyl-L-lysine <=> [lipoamide acyltransferase] N6-S-[2-methylbutanoyl]dihydrolipoyl-L-lysine + CoA in the intracellular. MNXR37192_i (EC 2.3.1.168), no gene assigned.
- H(+) + pyruvate + a [pyruvate dehydrogenase E2 protein] N6-lipoyl-L-lysine <=> CO(2) + a [pyruvate dehydrogenase E2 protein] N6-S-acetyldihydrolipoyl-L-lysine in the intracellular. MNXR24112_i (EC 1.2.4.1), no gene assigned.
- Thiamine diphosphate + a [pyruvate dehydrogenase E2 protein] N6-S-acetyldihydrolipoyl-L-lysine <=> a [pyruvate dehydrogenase E2 protein] N6-lipoyl-L-lysine + 2-Hydroxyethyl-ThPP in the intracellular. MNXR62612_i, no gene assigned.
- H(+) + NADH(2-) + a [pyruvate dehydrogenase E2 protein] N6-lipoyl-L-lysine <=> a [pyruvate dehydrogenase E2 protein] N6-dihydrolipoyl-L-lysine + NAD(+) in the intracellular. MNXR24110_i (EC 1.8.1.4), no gene assigned.
- CoA + a [pyruvate dehydrogenase E2 protein] N6-S-acetyldihydrolipoyl-L-lysine <=> a [pyruvate dehydrogenase E2 protein] N6-dihydrolipoyl-L-lysine + acetyl-CoA(4-) in the intracellular. MNXR24111_i (EC 2.3.1.12), encoded by MetaCyc_GH1E_1627_MONOMER.
- CoA + 3-oxo-fatty acyl-CoA(4-) <=> acetyl-CoA(4-) + a 2,3,4-saturated fatty acyl CoA in the intracellular. MNXR61995_i (EC 2.3.1.16), encoded by MetaCyc_GH1E_3202_MONOMER.
- diphosphate(3-) + AMP + a 2,3,4-saturated fatty acyl CoA <=> CoA + ATP + a 2,3,4-saturated fatty acid in the intracellular. MNXR61858_i (EC 6.2.1.3), encoded by MetaCyc_GH1E_2494_MONOMER.
- H2O + fatty aldehyde + NAD(+) <=> 2 H(+) + NADH(2-) + a 2,3,4-saturated fatty acid in the intracellular. MNXR64144_i (EC 1.2.1.-), no gene assigned.
- H(+) + NADH(2-) + acetoacetyl-CoA <=> (S)-3-hydroxybutanoyl-CoA(4-) + NAD(+) in the intracellular. MNXR62429_i (EC 1.1.1.35), encoded by MetaCyc_GH1E_3203_MONOMER.
- H(+) + NADPH + acetoacetyl-CoA <=> (S)-3-hydroxybutanoyl-CoA(4-) + NADP(+) in the intracellular. MNXR61626_i (EC 1.1.1.157), encoded by MetaCyc_GH1E_3203_MONOMER.
- H(+) + NADPH + succinyl-CoA <=> CoA + 4-oxobutanoate + NADP(+) in the intracellular. MNXR63636_i (EC 1.2.1.76), encoded by MetaCyc_GH1E_1262_MONOMER.
- H(+) + NADPH + acetoacetyl-CoA <=> (R)-3-hydroxybutanoyl-CoA(4-) + NADP(+) in the intracellular. MNXR63284_i (EC 1.1.1.36), encoded by MetaCyc_GH1E_3641_MONOMER.
- H2O + octanal + NAD(+) <=> 2 H(+) + NADH(2-) + octanoate in the intracellular. MNXR20704_i (EC 1.2.1.3), encoded by MetaCyc_GH1E_1121_MONOMER or MetaCyc_GH1E_2033_MONOMER.
- H(+) + NADH(2-) + a trans-octadec-2-enoyl-[acp] <=> a stearoyl-[acp] + NAD(+) in the intracellular. MNXR23934_i (EC 1.3.1.9), no gene assigned.
- 2 H(+) + NADH(2-) + sirohydrochlorin <=> H(+) + precorrin-2(7-) + NAD(+) in the intracellular. MNXR61936_i (EC 1.3.1.76), encoded by MetaCyc_GH1E_943_MONOMER.
- NAD(+) <=> cyclic ADP-ribose: C15H20N5O13P2 + nicotinamide in the intracellular. RXN-13872, no gene assigned.
- cyclic ADP-ribose: C15H20N5O13P2 + H2O <=> ADP-D-ribose + H(+) in the intracellular. RXN-13873, no gene assigned.
- ADP-D-ribosyl-(dinitrogen reductase) <=> a dinitrogen reductase + ADP-D-ribose in the intracellular. MNXR19817_i (EC 3.2.2.24), encoded by MetaCyc_GH1E_1764_MONOMER.
- H(+) + NADH(2-) + 3-dehydrocholate <=> isocholate + NAD(+) in the intracellular. MNXR21503_i, no gene assigned.
- H(+) + NADH(2-) + oxalatosuccinate(3-) <=> D-threo-isocitrate(3-) + NAD(+) in the intracellular. MNXR5767_i (EC 1.1.1.-, 1.1.1.41), encoded by MetaCyc_GH1E_438_MONOMER.
- H2O + cis-aconitate(3-) <=> D-threo-isocitrate(3-) in the intracellular. MNXR444_i (EC 4.2.1.3), encoded by MetaCyc_GH1E_437_MONOMER.
- citrate <=> D-threo-isocitrate(3-) in the intracellular. RXN-14047, encoded by MetaCyc_GH1E_437_MONOMER.
- H(+) + NADH(2-) + keto-D-fructose <=> D-glucitol + NAD(+) in the intracellular. MNXR21907_i (EC 1.1.1.14), encoded by MetaCyc_GH1E_3440_MONOMER.
- H(+) + NADH(2-) + 3-oxo-fatty acyl-CoA(4-) <=> a (3S)-3-hydroxyacyl-CoA + NAD(+) in the intracellular. MNXR61444_i (EC 1.1.1.211, 1.1.1.35), encoded by MetaCyc_GH1E_3203_MONOMER.
- H2O + a trans-2-enoyl-CoA <=> a (3S)-3-hydroxyacyl-CoA in the intracellular. MNXR20333_i (EC 4.2.1.17, 4.2.1.74), encoded by MetaCyc_GH1E_3204_MONOMER.
- a (3R)-3-hydroxyacyl-CoA <=> a (3S)-3-hydroxyacyl-CoA in the intracellular. MNXR20609_i (EC 5.1.2.3), no gene assigned.
- H(+) + NADH(2-) + L-sorbopyranose <=> L-iditol + NAD(+) in the intracellular. L-iditol:NAD+ 2-oxidoreductase (EC 1.1.1.14), encoded by MetaCyc_GH1E_3440_MONOMER.
- H(+) + NADH(2-) + but-2-enoate <=> butyrate + NAD(+) in the intracellular. butanoate:NAD+ delta2-oxidoreductase (EC 1.3.1.31), encoded by MetaCyc_GH1E_2082_MONOMER.
- acetoacetate + butanoyl-CoA <=> butyrate + acetoacetyl-CoA in the intracellular. MNXR61623_i (EC 2.8.3.9), encoded by MetaCyc_GH1E_2759_MONOMER.
- CoA + acetoacetyl-CoA <=> 2 acetyl-CoA(4-) in the intracellular. MNXR61851_i (EC 2.3.1.9), encoded by MetaCyc_GH1E_3202_MONOMER.
- H(+) + CoA + N(1)-acetylsperminium(3+) <=> acetyl-CoA(4-) + spermine(4+) in the intracellular. MNXR1597_i (EC 2.3.1.57, 2.6.1.29), encoded by MetaCyc_GH1E_1186_MONOMER.
- H(+) + CoA + Aliphatic-N-Acetyl-Diamines <=> an aliphatic α,ω-diamine + acetyl-CoA(4-) in the intracellular. MNXR20296_i (EC 2.3.1.57), encoded by MetaCyc_GH1E_1186_MONOMER.
- CoA + chloramphenicol 3-acetate <=> acetyl-CoA(4-) + chloramphenicol in the intracellular. Acetyl-CoA:chloramphenicol O3-acetyltransferase (EC 2.3.1.28), encoded by MetaCyc_GH1E_908_MONOMER or MetaCyc_GH1E_645_MONOMER or MetaCyc_GH1E_1546_MONOMER or MetaCyc_GH1E_1938_MONOMER.
- H(+) + CoA + N(1)-acetylspermidine <=> spermidine(3+) + acetyl-CoA(4-) in the intracellular. MNXR4886_i (EC 2.3.1.57), no gene assigned.
- CoA + β-ketovaleryl-CoA <=> acetyl-CoA(4-) + propanoyl-CoA in the intracellular. MNXR62625_i (EC 2.3.1.9), encoded by MetaCyc_GH1E_3202_MONOMER.
- CoA + 2-methylacetoacetyl-CoA(4-) <=> acetyl-CoA(4-) + propanoyl-CoA in the intracellular. MNXR62028_i (EC 2.3.1.9), encoded by MetaCyc_GH1E_3202_MONOMER.
- H(+) + NADH(2-) + propanoyl-CoA <=> CoA + NAD(+) + propanal in the intracellular. MNXR62675_i (EC 1.2.1.-), no gene assigned.
- H(+) + NADH(2-) + 2-methylbutanal <=> 2-methylbutan-1-ol + NAD(+) in the intracellular. MNXR22908_i (EC 1.1.1.1), encoded by MetaCyc_GH1E_376_MONOMER or MetaCyc_GH1E_1442_MONOMER or MetaCyc_GH1E_2040_MONOMER.
- H(+) + NADH(2-) + (5-hydroxyindol-3-yl)acetaldehyde <=> NAD(+) + 5-hydroxytryptophol in the intracellular. MNXR21032_i (EC 1.1.1.1), encoded by MetaCyc_GH1E_376_MONOMER or MetaCyc_GH1E_1442_MONOMER or MetaCyc_GH1E_2040_MONOMER.
- H(+) + NADH(2-) + isobutyraldehyde <=> isobutanol + NAD(+) in the intracellular. MNXR22890_i (EC 1.1.1.1), encoded by MetaCyc_GH1E_376_MONOMER or MetaCyc_GH1E_1442_MONOMER or MetaCyc_GH1E_2040_MONOMER.
- H(+) + NADH(2-) + 3-indoleglycolaldehyde <=> NAD(+) + indole-3-glycol in the intracellular. MNXR22689_i (EC 1.1.1.1), encoded by MetaCyc_GH1E_376_MONOMER or MetaCyc_GH1E_1442_MONOMER or MetaCyc_GH1E_2040_MONOMER.
- H(+) + NADH(2-) + 3-methylbutanal <=> isoamylol + NAD(+) in the intracellular. 3-Methylbutanol:NAD(P) oxidoreductase (EC 1.1.1.1, 1.1.1.265), encoded by MetaCyc_GH1E_376_MONOMER or MetaCyc_GH1E_1442_MONOMER or MetaCyc_GH1E_2040_MONOMER.
- phytol + NAD(+) <=> phytenal: C20H38O + NADH(2-) + H(+) in the intracellular. RXN66-478, no gene assigned.
- H(+) + NADH(2-) + ketone <=> a secondary alcohol + NAD(+) in the intracellular. Secondary_alcohol:NAD+ oxidoreductase (EC 1.1.1.1, 1.1.1.-), encoded by MetaCyc_GH1E_376_MONOMER or MetaCyc_GH1E_1442_MONOMER or MetaCyc_GH1E_2040_MONOMER.
- 2 H(+) + NADH(2-) + urate <=> 9H-xanthine + H2O + NAD(+) in the intracellular. MNXR26379_i (EC 1.17.1.4), encoded by MetaCyc_GH1E_1292_MONOMER or MetaCyc_GH1E_1293_MONOMER.
- H(+) + NADH(2-) + 3-methylthiopropanal <=> 3-methylthiopropanol + NAD(+) in the intracellular. MNXR22914_i (EC 1.1.1.1), encoded by MetaCyc_GH1E_376_MONOMER or MetaCyc_GH1E_1442_MONOMER or MetaCyc_GH1E_2040_MONOMER.
- H(+) + NADH(2-) + 3-methoxy-4-hydroxyphenylglycolaldehyde <=> 3-methoxy-4-hydroxyphenylglycol + NAD(+) in the intracellular. MNXR21100_i (EC 1.1.1.1), encoded by MetaCyc_GH1E_376_MONOMER or MetaCyc_GH1E_1442_MONOMER or MetaCyc_GH1E_2040_MONOMER.
- H(+) + NADH(2-) + isobutyryl-CoA <=> CoA + isobutyraldehyde + NAD(+) in the intracellular. MNXR63156_i (EC 1.2.1.10), encoded by MetaCyc_GH1E_2022_MONOMER.
- H(+) + 3-methyl-2-oxobutanoate <=> CO(2) + isobutyraldehyde in the intracellular. MNXR22886_i (EC 4.1.1.72), no gene assigned.
- CoA + (S)-3-methyl-2-oxovalerate + NAD(+) <=> NADH(2-) + CO(2) + 2-methylbutanoyl-CoA in the intracellular. (S)-3-methyl-2-oxopentanoate:NAD+ 2-oxidoreductase (CoA-methylbutanoylating) (EC 1.2.1.-, 1.2.1.25), encoded by MetaCyc_GH1E_1628_MONOMER.
- an oxidized electron-transfer flavoprotein + 2-methylbutanoyl-CoA <=> a reduced electron-transfer flavoprotein + 2-methylbut-2-enoyl-CoA in the intracellular. MNXR36760_i (EC 1.3.8.5), no gene assigned.
- an oxidized electron-transfer flavoprotein + decanoyl-CoA <=> a reduced electron-transfer flavoprotein + trans-dec-2-enoyl-CoA in the intracellular. MNXR63112_i (EC 1.3.8.7), encoded by MetaCyc_GH1E_2111_MONOMER or MetaCyc_GH1E_2754_MONOMER or MetaCyc_GH1E_3309_MONOMER.
- an oxidized electron-transfer flavoprotein + a medium-chain 2,3,4-saturated fatty acyl CoA <=> a reduced electron-transfer flavoprotein + a medium-chain trans-2,3-dehydroacyl-CoA in the intracellular. MNXR62459_i (EC 1.3.8.7), encoded by MetaCyc_GH1E_2111_MONOMER or MetaCyc_GH1E_2754_MONOMER or MetaCyc_GH1E_3309_MONOMER.
- an oxidized electron-transfer flavoprotein + a 2,3,4-saturated fatty acyl CoA <=> a reduced electron-transfer flavoprotein + a trans-2-enoyl-CoA in the intracellular. MNXR61857_i (EC 1.3.8.-), encoded by MetaCyc_GH1E_2111_MONOMER or MetaCyc_GH1E_2754_MONOMER or MetaCyc_GH1E_3309_MONOMER.
- an oxidized electron-transfer flavoprotein + a short-chain 2,3,4-saturated fatty acyl CoA <=> a reduced electron-transfer flavoprotein + a short-chain trans-2,3-dehydroacyl-CoA in the intracellular. MNXR62994_i (EC 1.3.8.1), encoded by MetaCyc_GH1E_3201_MONOMER.
- crotonoyl-CoA(4-) + a reduced electron-transfer flavoprotein <=> an oxidized electron-transfer flavoprotein + butanoyl-CoA in the intracellular. MNXR20180_i (EC 1.3.8.1), no gene assigned.
- a cis-3-enoyl-CoA <=> a trans-2-enoyl-CoA in the intracellular. MNXR20332_i (EC 5.3.3.8), no gene assigned.
- H2O + 2-methylbut-2-enoyl-CoA <=> 2-methyl-3-hydroxybutyryl-CoA in the intracellular. MNXR64201_i (EC 4.2.1.17), encoded by MetaCyc_GH1E_3204_MONOMER.
- H(+) + NADH(2-) + 2-methylacetoacetyl-CoA(4-) <=> 2-methyl-3-hydroxybutyryl-CoA + NAD(+) in the intracellular. MNXR61443_i (EC 1.1.1.178), encoded by MetaCyc_GH1E_529_MONOMER.
- H2O + fatty aldehyde + NAD(+) <=> 2 H(+) + NADH(2-) + a straight chain 2,3,4-saturated fatty acid in the intracellular. MNXR64148_i (EC 1.2.1.-), no gene assigned.
- diphosphate(3-) + AMP + a straight chain 2,3,4-saturated fatty acyl CoA <=> CoA + ATP + a straight chain 2,3,4-saturated fatty acid in the intracellular. MNXR64149_i (EC 6.2.1.-), encoded by MetaCyc_GH1E_2494_MONOMER.
- phytenal: C20H38O + NAD(+) + H2O <=> phytenate: C20H37O2 + NADH(2-) + 2 H(+) in the intracellular. RXN66-479, no gene assigned.
- H(+) + NADH(2-) + 3-[(3aS,4S,5R,7aS)-5-hydroxy-7a-methyl-1-oxo-octahydro-1H-inden-4-yl]-3-oxopropanoyl-CoA <=> NAD(+) + 3-[(3aS,4S,5R,7aS)-5-hydroxy-7a-methyl-1-oxo-octahydro-1H-inden-4-yl]-3-hydroxypropanoyl-CoA in the intracellular. MNXR22345_i (EC 1.1.1.35), no gene assigned.
- H2O + (2E)-3-[(3aS,4S,5R,7aS)-5-hydroxy-7a-methyl-1-oxo-octahydro-1H-inden-4-yl]prop-2-enoyl-CoA <=> 3-[(3aS,4S,5R,7aS)-5-hydroxy-7a-methyl-1-oxo-octahydro-1H-inden-4-yl]-3-hydroxypropanoyl-CoA in the intracellular. MNXR22344_i (EC 4.2.1.-), no gene assigned.
- H(+) + NADH(2-) + acetyl-CoA(4-) + acetaldehyde <=> CoA + acetoin + NAD(+) in the intracellular. acetyl-CoA:acetoin O-acetyltransferase (EC 2.3.1.190), no gene assigned.
- H(+) + NADH(2-) + D-proline zwitterion <=> 5-aminopentanoate + NAD(+) in the intracellular. MNXR11142_i (EC 1.21.4.-, 1.21.4.1), no gene assigned.
- H(+) + NADH(2-) + lipoamide <=> (R)-dihydrolipoamide + NAD(+) in the intracellular. Dihydrolipoamide:NAD+ oxidoreductase (EC 1.8.1.4), encoded by MetaCyc_GH1E_724_MONOMER or MetaCyc_GH1E_1628_MONOMER.
- (R)-dihydrolipoamide + acetyl-CoA(4-) <=> CoA + S-acetyldihydrolipoamide in the intracellular. MNXR55828_i (EC 2.3.1.12), encoded by MetaCyc_GH1E_1627_MONOMER.
- H(+) + NADH(2-) + a [lipoyl-carrier protein] N6-lipoyl-L-lysine <=> a [lipoyl-carrier protein] N6-dihydrolipoyl-L-lysine + NAD(+) in the intracellular. MNXR61473_i (EC 1.8.1.4), encoded by MetaCyc_GH1E_724_MONOMER or MetaCyc_GH1E_1628_MONOMER.
- H(+) + NADH(2-) + an [apo BCAA dehydrogenase E2 protein] N6-lipoyl-L-lysine <=> an [apo BCAA dehydrogenase E2 protein] N6-dihydrolipoyl-L-lysine + NAD(+) in the intracellular. MNXR22918_i (EC 1.8.1.4), no gene assigned.
- H(+) + NADH(2-) + a [2-oxoglutarate dehydrogenase E2 protein] N6-lipoyl-L-lysine <=> a [2-oxoglutarate dehydrogenase E2 protein] N6-dihydrolipoyl-L-lysine + NAD(+) in the intracellular. MNXR22917_i (EC 1.8.1.4), no gene assigned.
- (-)-ureidoglycolate + NAD(+) <=> oxalurate + NADH(2-) + H(+) in the intracellular. RXN0-7024, no gene assigned.
- NADH(2-) + H2O <=> (6R)-6beta-hydroxy-1,4,5,6-tetrahydronicotinamide adenine dinucleotide in the intracellular. MNXR22349_i, no gene assigned.
- NADH(2-) + H2O <=> (6S)-6beta-hydroxy-1,4,5,6-tetrahydronicotinamide adenine dinucleotide in the intracellular. MNXR22348_i, no gene assigned.
- DNA + NAD(+) + (deoxynucleotides)(m) <=> AMP + beta-nicotinamide D-ribonucleotide + (deoxynucleotides)(m) in the intracellular. MNXR61938_i (EC 6.5.1.2), encoded by MetaCyc_GH1E_3292_MONOMER.
- phytenate: C20H37O2 + ATP + CoA <=> phytenoyl-CoA: C41H68N7O17P3S + AMP + diphosphate(3-) in the intracellular. RXN66-480, encoded by MetaCyc_GH1E_2494_MONOMER.
- diphosphate(3-) + AMP + acyl-CoA <=> CoA + ATP + oleate in the intracellular. MNXR22988_i (EC 6.2.1.3), encoded by MetaCyc_GH1E_2494_MONOMER.
- diphosphate(3-) + AMP + oleoyl-CoA(4-) <=> CoA + ATP + oleate in the intracellular. MNXR2010_i (EC 6.2.1.3), encoded by MetaCyc_GH1E_2494_MONOMER.
- ATP + messenger RNA <=> diphosphate(3-) + messenger RNA in the intracellular. MNXR62071_i (EC 2.7.7.19), encoded by MetaCyc_GH1E_2222_MONOMER.
- H(+) + canavaninosuccinate + diphosphate(3-) + AMP <=> O-ureidohomoserine + ATP + L-aspartate(1-) in the intracellular. MNXR20784_i (EC 6.3.4.5), encoded by MetaCyc_GH1E_2581_MONOMER.
- carbamoyl phosphate(2-) + L-canaline <=> O-ureidohomoserine + phosphate in the intracellular. MNXR23556_i (EC 2.1.3.-), encoded by MetaCyc_GH1E_2816_MONOMER.
- an L-amino acid + L-aspartate(1-) <=> a dipetide with aspartate at N-terminal + H2O in the intracellular. MNXR36924_i (EC 3.4.13.21), encoded by MetaCyc_GH1E_1230_MONOMER or MetaCyc_GH1E_3366_MONOMER.
- ATP + L-aspartate(1-) + cyanophycin primer <=> ADP + phosphate + cyanophycin primer-L-aspartate in the intracellular. MNXR62985_i (EC 6.3.2.29), encoded by MetaCyc_GH1E_146_MONOMER.
- ATP + L-argininium(1+) + cyanophycin primer-L-aspartate <=> ADP + cyanophycin macromolecule + phosphate in the intracellular. MNXR62986_i (EC 6.3.2.30), encoded by MetaCyc_GH1E_146_MONOMER.
- H2O + cyanophycin macromolecule <=> beta-L-aspartyl-L-arginine in the intracellular. MNXR61758_i (EC 3.4.15.6), encoded by MetaCyc_GH1E_145_MONOMER.
- ADP + cyanophycin macromolecule + phosphate <=> [cyanophycin]-L-aspartate + ATP + L-argininium(1+) in the intracellular. MNXR61844_i (EC 6.3.2.30), encoded by MetaCyc_GH1E_146_MONOMER.
- ATP + L-aspartate(1-) + cyanophycin macromolecule <=> [cyanophycin]-L-aspartate + ADP + phosphate in the intracellular. MNXR61843_i (EC 6.3.2.29), encoded by MetaCyc_GH1E_146_MONOMER.
- diphosphate(3-) + AMP + MONOMER0-4166 + phosphate <=> carbamoyl phosphate(2-) + EG10487-MONOMER + ATP in the intracellular. MNXR24304_i (EC 2.1.3.-), encoded by MetaCyc_GH1E_1748_MONOMER.
- 2 H(+) + carbamoyl phosphate(2-) + 2 ADP + phosphate <=> NH4(+) + 2 ATP + bicarbonate in the intracellular. R07641 (EC 6.3.4.16, 6.3.5.5), no gene assigned.
- oxaloacetate + phosphate <=> bicarbonate + phosphoenolpyruvate in the intracellular. MNXR6776_i (EC 4.1.1.31), no gene assigned.
- H(+) + a carboxylated-biotinylated [BCCP dimer] + ADP + phosphate <=> ATP + bicarbonate + a biotinylated [BCCP dimer] in the intracellular. MNXR20175_i (EC 6.3.4.14), encoded by MetaCyc_GH1E_3637_MONOMER.
- H(+) + ADP + phosphate + malonyl-CoA <=> acetyl-CoA(4-) + ATP + bicarbonate in the intracellular. MNXR61852_i (EC 6.4.1.2), encoded by MetaCyc_GH1E_3639_MONOMER or MetaCyc_GH1E_3635_MONOMER or MetaCyc_GH1E_3636_MONOMER.
- H2O + 3-[(3aS,4S,5R,7aS)-5-hydroxy-7a-methyl-1-oxo-octahydro-1H-inden-4-yl]-3-oxopropanoyl-CoA <=> H(+) + 3-[(3aS,4S,5R,7aS)-5-hydroxy-7a-methyl-1-oxo-octahydro-1H-indene-4-carboxylate + acetyl-CoA(4-) in the intracellular. MNXR22346_i (EC 3.1.2.-), no gene assigned.
- a biotinylated [BCCP dimer] + malonyl-CoA <=> a carboxylated-biotinylated [BCCP dimer] + acetyl-CoA(4-) in the intracellular. MNXR63875_i (EC 6.4.1.2), encoded by MetaCyc_GH1E_3635_MONOMER or MetaCyc_GH1E_3636_MONOMER.
- CoA + 2-amino-4-oxopentanoic acid zwitterion <=> D-alanine zwitterion + acetyl-CoA(4-) in the intracellular. 2-amino-4-ketopentanoate thiolase (EC 2.3.1.-), no gene assigned.
- CoA + a ribosomal protein-N-acetyl-L-alanine <=> acetyl-CoA(4-) + a ribosomal protein-L-alanine in the intracellular. MNXR19372_i (EC 2.3.1.128), encoded by MetaCyc_GH1E_3345_MONOMER.
- CoA + 1-O-acetylmaltose <=> acetyl-CoA(4-) + beta-maltose in the intracellular. MNXR37180_i (EC 2.3.1.79), encoded by MetaCyc_GH1E_1136_MONOMER.
- H2O + alpha-maltotriose <=> beta-maltose + alpha-D-glucose in the intracellular. MNXR39720_i (EC 3.2.1.20), no gene assigned.
- beta-D-glucose + alpha-maltotetraose <=> alpha-maltotriose + beta-maltose in the intracellular. MNXR39730_i (EC 2.4.1.25), no gene assigned.
- alpha-maltotriose + alpha-D-glucose 1-phosphate(2-) <=> alpha-maltotetraose + phosphate in the intracellular. MNXR39737_i (EC 2.4.1.1), encoded by MetaCyc_GH1E_2518_MONOMER.
- H2O + limit dextrin <=> alpha-maltotetraose + a debranched limit dextrin in the intracellular. MNXR63884_i (EC 3.2.1.33), no gene assigned.
- beta-D-glucose + a debranched limit dextrin <=> a limit dextrin with short branches + H2O in the intracellular. MNXR19762_i (EC 3.2.1.33), no gene assigned.
- limit dextrin <=> a limit dextrin with short branches in the intracellular. MNXR63669_i (EC 2.4.1.25), no gene assigned.
- alpha-D-glucose 1-phosphate(2-) <=> a debranched limit dextrin + phosphate in the intracellular. MNXR37839_i (EC 2.4.1.1), encoded by MetaCyc_GH1E_2518_MONOMER.
- alpha-maltotetraose + alpha-D-glucose 1-phosphate(2-) <=> glycogen + phosphate in the intracellular. MNXR37145_i (EC 2.4.1.1), encoded by MetaCyc_GH1E_2518_MONOMER.
- limit dextrin + alpha-D-glucose 1-phosphate(2-) <=> glycogen + phosphate in the intracellular. MNXR61973_i (EC 2.4.1.1), encoded by MetaCyc_GH1E_2518_MONOMER.
- H2O + nigerose <=> 2 alpha-D-glucose in the intracellular. MNXR14470_i (EC 3.2.1.-, 3.2.1.20, 3.2.1.3), encoded by MetaCyc_GH1E_139_MONOMER or MetaCyc_GH1E_1077_MONOMER or MetaCyc_GH1E_2613_MONOMER or MetaCyc_GH1E_2615_MONOMER or MetaCyc_GH1E_2620_MONOMER or MetaCyc_GH1E_3091_MONOMER or MetaCyc_GH1E_3092_MONOMER or MetaCyc_GH1E_3094_MONOMER or MetaCyc_GH1E_3096_MONOMER or MetaCyc_GH1E_3627_MONOMER.
- phosphate + alpha-D-glucose <=> alpha-D-glucose 1-phosphate(2-) + alpha-D-glucose in the intracellular. MNXR63885_i (EC 2.4.1.1), encoded by MetaCyc_GH1E_2518_MONOMER.
- H2O + alpha-D-glucose <=> alpha-maltose + alpha-D-glucose in the intracellular. MNXR63193_i (EC 3.2.1.2), encoded by MetaCyc_GH1E_1214_MONOMER.
- H2O + alpha-D-glucose 1-phosphate(2-) <=> D-glucopyranose + phosphate in the intracellular. D-Glucose-1-phosphate phosphohydrolase (EC 3.1.3.10), no gene assigned.
- beta-D-glucose 1-phosphate(2-) <=> alpha-D-glucose 1-phosphate(2-) in the intracellular. MNXR37313_i, no gene assigned.
- a linear malto-oligosaccharide + phosphate <=> a linear malto-oligosaccharide + alpha-D-glucose 1-phosphate(2-) in the intracellular. MNXR37560_i (EC 2.4.1.1), encoded by MetaCyc_GH1E_2518_MONOMER.
- linear maltodextrin + phosphate <=> linear maltodextrin + alpha-D-glucose 1-phosphate(2-) in the intracellular. 1,4-alpha-D-Glucan:orthophosphate alpha-D-glucosyltransferase (EC 2.4.1.1), encoded by MetaCyc_GH1E_2518_MONOMER.
- a long-linear glucan + phosphate <=> a long-linear glucan + alpha-D-glucose 1-phosphate(2-) in the intracellular. MNXR37629_i (EC 2.4.1.1), encoded by MetaCyc_GH1E_2518_MONOMER.
- H(+) + a peptidoglycan with D,D cross-link (E. faecium) + 4 D-alanine zwitterion + Undecaprenyl diphosphate <=> 2 a peptidoglycan dimer (E. faeciums) + 3 H2O in the intracellular. MNXR62358_i (EC 3.4.16.4), encoded by MetaCyc_GH1E_635_MONOMER or MetaCyc_GH1E_1055_MONOMER or MetaCyc_GH1E_1408_MONOMER or MetaCyc_GH1E_2970_MONOMER or MetaCyc_GH1E_1766_MONOMER or MetaCyc_GH1E_1772_MONOMER.
- a peptidoglycan dimer (meso-diaminopimelate containing) + 2 H2O <=> a peptidoglycan with D,D cross-links (meso-diaminopimelate containing) + 2 D-alanine zwitterion + Undecaprenyl diphosphate in the intracellular. MNXR62348_i (EC 3.4.16.4), encoded by MetaCyc_GH1E_635_MONOMER or MetaCyc_GH1E_1055_MONOMER or MetaCyc_GH1E_1408_MONOMER or MetaCyc_GH1E_2970_MONOMER or MetaCyc_GH1E_1766_MONOMER or MetaCyc_GH1E_1772_MONOMER.